AGORA2 Bifidobacterium breve MCC 1094: Vitamin B2 metabolism
Organism: Bifidobacterium breve MCC 1094
5 reactions and 6 genes.

1. Ferroxidase, EC 1.16.3.1
   4 Fe2+ + 4 H+ + O2 -> 4 Fe3+ + 2 H2O  (cytosol)
   Genes: BBM1094_RS04320 or BBM1094_RS04415

2. GTP diphosphokinase, EC 2.7.6.5
   ATP + GTP -> AMP + Guanosine 3-diphosphate 5-triphosphate + H+  (cytosol)
   Genes: BBM1094_RS05755 or BBM1094_RS05910

3. 5-Nucleotidase (dTMP), EC 3.1.3.35, 3.1.3.5, 3.1.3.89
   H2O + NMN -> phosphate + N-Ribosylnicotinamide  (cytosol)
   Genes: BBM1094_RS08440

4. Riboflavin Kinase, EC 2.7.1.26
   ATP + Riboflavin -> ADP + FMN + H+  (cytosol)
   Genes: BBM1094_RS06635 and BBM1094_RS06635

5. FMN Adenylyltransferase, EC 2.7.7.2
   ATP + FMN + H+ -> FAD + Diphosphate  (cytosol)
   Genes: BBM1094_RS06635 and BBM1094_RS06635